One subsystem of GCA_000024945.1 (dienerlab/2026_strain_course), a genome-scale metabolic model of an organism or community that the file does not name: 5 reactions and 2 genes.

reaction | equation | compartment | EC | gene rule | PMID
Uroporphyrinogen-III carboxy-lyase | 4 H+ + UroporphyrinogenIII → 4 CO2 + CoproporphyrinogenIII | cytosol | 4.1.1.37 | CP001820_1_217 | -
Protoporphyrinogen-IX:oxygen oxidoreductase | 3 O2 + 2 ProtoporphyrinogenIX → 6 H2O + 2 Protoporphyrin | cytosol | 1.3.3.4 | CP001820_1_219 | -
Uroporphyrinogen I carboxy-lyase | 4 H+ + UroporphyrinogenI → 4 CO2 + CoproporphyrinogenI | cytosol | 4.1.1.37 | CP001820_1_217 | -
protoporphyrinogen oxidase (aerobic) | 1.5 O2 + ProtoporphyrinogenIX → 3 H2O + Protoporphyrin | cytosol | 1.3.3.4 | CP001820_1_219 | -
protoporphyrinogen oxidase (anaerobic) | 3 Fumarate + ProtoporphyrinogenIX → 3 Succinate + Protoporphyrin | cytosol | 1.3.3.4 | CP001820_1_219 | -

Genes: CP001820_1_217, CP001820_1_219

Subsystem: heme b biosynthesis I (aerobic)